One subsystem of Path2Models BMID000000142499, a genome-scale metabolic model of Candidatus Kinetoplastibacterium galatii TCC219: 1 reaction and 1 gene.
The model assigns no subsystems; reactions are grouped by the KEGG pathway of their KEGG reaction, so a group may be only a fragment of its pathway. Arrows are two-way because the pipeline did not curate directions.

- D-xylulose 5-phosphate(2-) <=> D-ribulose 5-phosphate(2-) in the intracellular. D-Ribulose-5-phosphate 3-epimerase (EC 5.1.3.1), encoded by ST1E_0277.

Subsystem: Pentose and glucuronate interconversions